Path2Models BMID000000140922: Purine metabolism
Organism: Thermococcus sp. (strain CGMCC 1.5172 / 4557)
68 reactions and 138 genes.
The model assigns no subsystems; reactions are grouped by the KEGG pathway of their KEGG reaction, so a group may be only a fragment of its pathway. Arrows are two-way because the pipeline did not curate directions.

reaction | equation | compartment | EC | gene rule | PMID
ATP:pyruvate 2-O-phosphotransferase | pyruvate + ATP <=> H(+) + ADP + phosphoenolpyruvate | intracellular | 2.7.1.40 | pyk or ndk or ppsA or MetaCyc_GHEX_194_MONOMER | -
GTP:pyruvate 2-O-phosphotransferase | H(+) + pyruvate + GTP <=> H(+) + GDP(2-) + phosphoenolpyruvate | intracellular | 2.7.1.40 | pyk or ndk | -
2'-Deoxyguanosine 5'-diphosphate:oxidized-thioredoxin 2'-oxidoreductase | thioredoxin + GDP(2-) <=> thioredoxin disulfide + H2O + dGDP | intracellular | 1.17.4.1 | GQS_RS06130 | -
ATP:dGDP phosphotransferase | H(+) + ATP + dGDP <=> dGTP(3-) + ADP | intracellular | 2.7.4.6 | ndk or pyk or MetaCyc_GHEX_42_MONOMER | -
2'-Deoxyguanosine 5'-triphosphate:oxydized-thioredoxin 2'-oxidoreductase | thioredoxin + GTP <=> thioredoxin disulfide + H2O + dGTP(3-) | intracellular | 1.17.4.2 | GQS_RS11055 | -
Deoxyguanosine 5'-triphosphate:DNA deoxynucleotidyltransferase (DNA-directed) | diphosphate(3-) + DNA <=> dGTP(3-) + DNA | intracellular | 2.7.7.7 | GQS_RS05285 or priL or GQS_RS07195 or GQS_RS07205 | -
2'-Deoxyguanosine 5'-triphosphate diphosphohydrolase | H2O + dGTP(3-) <=> H(+) + diphosphate(3-) + dGMP(2-) | intracellular | 3.5.4.25, 3.6.1.-, 3.6.1.19, 3.6.1.23, 3.6.1.55, 3.6.1.56 | GQS_RS07335 | -
2'-Deoxyguanosine 5'-monophosphate phosphohydrolase | H2O + dGMP(2-) <=> 2'-deoxyguanosine + phosphate | intracellular | 3.1.3.2, 3.1.3.31, 3.1.3.5, 3.1.3.6, 3.6.1.11 | surE | -
ATP:deoxyguanosine 5'-phosphotransferase | H(+) + dGMP(2-) + ADP <=> ATP + 2'-deoxyguanosine | intracellular | 2.7.1.113, 2.7.1.74 | surE | -
5-phosphoribosylamine:diphosphate phospho-alpha-D-ribosyltransferase (glutamate-amidating) | H2O + L-glutamine zwitterion + 5-phosphoribosyl diphosphate <=> diphosphate(3-) + 5-phosphonato-D-ribosylaminium(1-) + L-glutamate | intracellular | 2.4.2.14 | purF or MetaCyc_GHEX_1185_MONOMER | -
Xanthosine-5'-phosphate:L-glutamine amido-ligase (AMP-forming) | H2O + 5'-xanthylate(2-) + ATP + L-glutamine zwitterion <=> 2 H(+) + diphosphate(3-) + GMP(3-) + AMP + L-glutamate | intracellular | 6.3.4.1, 6.3.5.2 | GQS_RS05750 or guaA or MetaCyc_GHEX_246_MONOMER or MetaCyc_GHEX_1189_MONOMER or MetaCyc_GHEX_1828_MONOMER or MetaCyc_GHEX_1169_MONOMER or MetaCyc_GHEX_1172_MONOMER | -
5'-Phosphoribosylformylglycinamide:L-glutamine amido-ligase (ADP-forming) | H2O + ATP + L-glutamine zwitterion + N(2)-formyl-N(1)-(5-phospho-D-ribosyl)glycinamide(2-) <=> H(+) + 2-(Formamido)-N1-(5-prime-phosphoribosyl)acetamidine + ADP + L-glutamate + phosphate | intracellular | 6.3.5.3 | purL or purQ or purS or MetaCyc_GHEX_1174_MONOMER or MetaCyc_GHEX_1176_MONOMER or MetaCyc_GHEX_1177_MONOMER | -
2-(Formamido)-N1-(5-phosphoribosyl)acetamidine cyclo-ligase (ADP-forming) | H(+) + ATP + 2-(Formamido)-N1-(5-prime-phosphoribosyl)acetamidine <=> H(+) + 5-amino-1-(5-phosphonato-D-ribosyl)imidazol-3-ium + ADP + phosphate | intracellular | 6.3.3.1 | purM or MetaCyc_GHEX_1182_MONOMER | -
Xanthosine-5'-phosphate:ammonia ligase (AMP-forming) | 2 H(+) + diphosphate(3-) + GMP(3-) + AMP <=> NH4(+) + 5'-xanthylate(2-) + ATP | intracellular | 6.3.4.1, 6.3.5.2 | GQS_RS05750 or guaA | -
ATP:carbamate phosphotransferase | 2 H(+) + carbamoyl phosphate(2-) + ADP <=> CO(2) + NH4(+) + ATP | intracellular | 2.7.2.2 | arcC or MetaCyc_GHEX_1615_MONOMER | -
IMP:NAD+ oxidoreductase | H(+) + NADH(2-) + 5'-xanthylate(2-) <=> IMP(2-) + H2O + NAD(+) | intracellular | 1.1.1.205 | GQS_RS00970 or guaB or MetaCyc_GHEX_1195_MONOMER | -
IMP 1,2-hydrolase (decyclizing) | IMP(2-) + H2O <=> 5-formamido-1-(5-phospho-D-ribosyl)imidazole-4-carboxamide(2-) | intracellular | 2.1.2.3, 3.5.4.10 | GQS_RS01945 or MetaCyc_GHEX_400_MONOMER | -
5-formaminoimidazole-4-carboxamide-1-beta-D-ribofuranosyl 5'-monophosphate synthetase | ATP + 5-amino-1-(5-phospho-D-ribosyl)imidazole-4-carboxamide(2-) + formate <=> 5-formamido-1-(5-phospho-D-ribosyl)imidazole-4-carboxamide(2-) + ADP + phosphate | intracellular | 6.3.4.- | GQS_RS01950 or GQS_RS05770 or GQS_RS05795 or MetaCyc_GHEX_401_MONOMER or MetaCyc_GHEX_1173_MONOMER | -
10-Formyltetrahydrofolate:5'-phosphoribosyl-5-amino-4-imidazolecarboxamide formyltransferase | 10-formyltetrahydrofolate(2-) + 5-amino-1-(5-phospho-D-ribosyl)imidazole-4-carboxamide(2-) <=> 5-formamido-1-(5-phospho-D-ribosyl)imidazole-4-carboxamide(2-) + (6S)-5,6,7,8-tetrahydrofolate | intracellular | 2.1.2.3 | GQS_RS01950 or GQS_RS05770 or GQS_RS05795 or purT | -
10-Formyltetrahydrofolate:5'-phosphoribosylglycinamide formyltransferase | H(+) + N(2)-formyl-N(1)-(5-phospho-D-ribosyl)glycinamide(2-) + (6S)-5,6,7,8-tetrahydrofolate <=> 10-formyltetrahydrofolate(2-) + N(1)-(5-phospho-D-ribosyl)glycinamide(1-) | intracellular | 2.1.2.2 | purT | -
5-Phospho-D-ribosylamine:glycine ligase (ADP-forming) | H(+) + N(1)-(5-phospho-D-ribosyl)glycinamide(1-) + ADP + phosphate <=> glycine + ATP + 5-phosphonato-D-ribosylaminium(1-) | intracellular | 6.3.4.13 | purD or MetaCyc_GHEX_1179_MONOMER | -
IMP:L-aspartate ligase (GDP-forming) | H(+) + IMP(2-) + L-aspartate(1-) + GTP <=> 2 H(+) + GDP(2-) + N(6)-(1,2-dicarboxylatoethyl)-AMP(4-) + phosphate | intracellular | 6.3.4.4 | GQS_RS00495 or MetaCyc_GHEX_101_MONOMER | -
N6-(1,2-dicarboxyethyl)AMP AMP-lyase (fumarate-forming) | AMP + fumarate(2-) <=> N(6)-(1,2-dicarboxylatoethyl)-AMP(4-) | intracellular | 4.3.2.2 | purB or MetaCyc_GHEX_73_MONOMER | -
ATP:GDP phosphotransferase | H(+) + GTP + ADP <=> ATP + GDP(2-) | intracellular | 2.7.4.6, 2.7.4.8 | ndk or pyk | -
GTP phosphohydrolase | H(+) + H2O + GTP <=> H(+) + GDP(2-) + phosphate | intracellular | 3.6.1.15, 3.6.1.3, 3.6.1.5, 3.6.5.-, 3.6.5.1, 3.6.5.2, 3.6.5.3, 3.6.5.4, 3.6.5.5, 3.6.5.6, 3.6.5.n1 | MetaCyc_GHEX_693_MONOMER or MetaCyc_GHEX_1421_MONOMER or MetaCyc_GHEX_1815_MONOMER or MetaCyc_GHEX_2062_MONOMER or MetaCyc_GHEX_225_MONOMER | -
Inosine 5'-monophosphate phosphohydrolase | inosine + phosphate <=> IMP(2-) + H2O | intracellular | 3.1.3.1, 3.1.3.31, 3.1.3.5 | surE | -
Inosine 5'-triphosphate pyrophosphohydrolase | H2O + ITP(3-) <=> H(+) + diphosphate(3-) + IMP(2-) | intracellular | 3.6.1.-, 3.6.1.19, 3.6.1.8 | GQS_RS07335 | -
IMP:diphosphate phospho-D-ribosyltransferase | hypoxanthine + 5-phosphoribosyl diphosphate <=> diphosphate(3-) + IMP(2-) | intracellular | 2.4.2.8 | MetaCyc_GHEX_412_MONOMER | -
ATP diphosphate-lyase (cyclizing; 3',5'-cyclic-AMP-forming) | ATP <=> diphosphate(3-) + 3',5'-cyclic AMP(1-) | intracellular | 4.6.1.1 | cyaB or cyaB or MetaCyc_GHEX_330_MONOMER | -
ATP:polynucleotide adenylyltransferase | ATP + A 3'-phosphopolynucleotide <=> diphosphate(3-) + A 3'-phosphopolynucleotide | intracellular | 2.7.7.19, 2.7.7.48, 2.7.7.6 | GQS_RS02870 or GQS_RS03130 or GQS_RS03280 or GQS_RS03935 or GQS_RS03940 or GQS_RS03945 or rpoA2 or GQS_RS04685 or GQS_RS04695 or GQS_RS04720 or GQS_RS05660 or spt4 or GQS_RS00770 | -
GTP:RNA guanylyltransferase (DNA-directed) | A 3'-phosphopolynucleotide + GTP <=> diphosphate(3-) + A 3'-phosphopolynucleotide | intracellular | 2.7.7.48, 2.7.7.6 | GQS_RS02870 or GQS_RS03130 or GQS_RS03280 or GQS_RS03935 or GQS_RS03940 or GQS_RS03945 or rpoA2 or GQS_RS04685 or GQS_RS04695 or GQS_RS04720 or GQS_RS05660 or spt4 or GQS_RS00770 | -
Deoxyadenosine 5'-triphosphate:DNA deoxynucleotidyltransferase (DNA-directed) | diphosphate(3-) + DNA <=> dATP + DNA | intracellular | 2.7.7.7 | GQS_RS05285 or priL or GQS_RS07195 or GQS_RS07205 | -
2'-Deoxyadenosine 5'-triphosphate:oxydized-thioredoxin 2'-oxidoreductase | thioredoxin + ATP <=> thioredoxin disulfide + H2O + dATP | intracellular | 1.17.4.2 | GQS_RS11055 | -
ATP:dADP phosphotransferase | ATP + dADP <=> dATP + ADP | intracellular | 2.7.4.6 | ndk or pyk or MetaCyc_GHEX_42_MONOMER | -
dATP:pyruvate 2-O-phosphotransferase | pyruvate + dATP <=> H(+) + dADP + phosphoenolpyruvate | intracellular | 2.7.1.40 | pyk or ndk | -
2'-Deoxyadenosine 5'-diphosphate:oxidized-thioredoxin 2'-oxidoreductase | thioredoxin + ADP <=> thioredoxin disulfide + H2O + dADP | intracellular | 1.17.4.1 | GQS_RS06130 | -
ATP:dAMP phosphotransferase | dADP + ADP <=> ATP + dAMP | intracellular | 2.7.4.11, 2.7.4.3 | GQS_RS00945 or GQS_RS04395 or GQS_RS04780 | -
2'-Deoxyadenosine 5'-monophosphate phosphohydrolase | H2O + dAMP <=> 2'-deoxyadenosine + phosphate | intracellular | 3.1.3.5 | surE | -
ATP:deoxyadenosine 5'-phosphotransferase | H(+) + dAMP + ADP <=> ATP + 2'-deoxyadenosine | intracellular | 2.7.1.74, 2.7.1.76 | surE | -
dGTP:pyruvate 2-O-phosphotransferase | pyruvate + dGTP(3-) <=> H(+) + dGDP + phosphoenolpyruvate | intracellular | 2.7.1.40 | pyk or ndk | -
AMP:diphosphate phospho-D-ribosyltransferase | adenine + 5-phosphoribosyl diphosphate <=> diphosphate(3-) + AMP | intracellular | 2.4.2.7, 2.4.2.8 | GQS_RS04635 or MetaCyc_GHEX_944_MONOMER | -
ATP:sulfate adenylyltransferase | H(+) + ATP + sulfate <=> diphosphate(3-) + adenosine 5'-phosphosulfate | intracellular | 2.7.7.4 | sat or MetaCyc_GHEX_1381_MONOMER | -
ATP:adenylylsulfate 3'-phosphotransferase | H(+) + 3'-phosphoadenosine-5'-phosphosulfate + ADP <=> adenosine 5'-phosphosulfate + ATP | intracellular | 2.7.1.25 | cysC or MetaCyc_GHEX_1384_MONOMER | -
GTP diphosphohydrolase (diphosphate-forming) | H2O + GTP <=> H(+) + diphosphate(3-) + GMP(3-) | intracellular | 3.5.4.25, 3.6.1.19, 3.6.1.55, 3.6.1.8, 3.6.1.9 | GQS_RS07335 | -
Guanosine 5'-monophosphate phosphohydrolase | guanosine + phosphate <=> GMP(3-) + H2O | intracellular | 3.1.3.1, 3.1.3.2, 3.1.3.25, 3.1.3.31, 3.1.3.5, 3.1.3.6, 3.6.1.11 | surE | -
GMP:diphosphate 5-phospho-alpha-D-ribosyltransferase | guanine + 5-phosphoribosyl diphosphate <=> diphosphate(3-) + GMP(3-) | intracellular | 2.4.2.22, 2.4.2.7, 2.4.2.8 | GQS_RS04635 or MetaCyc_GHEX_412_MONOMER | -
XTP pyrophosphohydrolase | H(+) + diphosphate(3-) + 5'-xanthylate(2-) <=> XTP(3-) + H2O | intracellular | 3.6.1.-, 3.6.1.19 | GQS_RS07335 | -
2'-Deoxyinosine-5'-triphosphate pyrophosphohydrolase | dITP + H2O <=> H(+) + diphosphate(3-) + dIMP | intracellular | 3.6.1.-, 3.6.1.19 | GQS_RS07335 | -
GTP diphosphate-lyase (cyclizing; 3',5'-cyclic-GMP-forming) | diphosphate(3-) + 3',5'-cyclic GMP(1-) <=> GTP | intracellular | 4.6.1.1, 4.6.1.2 | cyaB or cyaB | -
1-(5'-Phosphoribosyl)-5-amino-4-imidazolecarboxamide:pyrophosphate phosphoribosyltransferase | 5-phosphoribosyl diphosphate + 5-amino-4-imidazolecarboxyamide <=> diphosphate(3-) + 5-amino-1-(5-phospho-D-ribosyl)imidazole-4-carboxamide(2-) | intracellular | 2.4.2.7 | GQS_RS04635 | -
1-(5'-Phosphoribosyl)-5-amino-4-(N-succinocarboxamide)-imidazole AMP-lyase | (2S)-2-[5-amino-1-(5-O-phosphonato-beta-D-ribosyl)imidazole-4-carboxamido]succinate <=> 5-amino-1-(5-phospho-D-ribosyl)imidazole-4-carboxamide(2-) + fumarate(2-) | intracellular | 4.3.2.2 | purB or MetaCyc_GHEX_73_MONOMER | -
XMP:pyrophosphate phosphoribosyltransferase | 9H-xanthine + 5-phosphoribosyl diphosphate <=> diphosphate(3-) + 5'-xanthylate(2-) | intracellular | 2.4.2.22, 2.4.2.8 | MetaCyc_GHEX_412_MONOMER | -
Xanthosine 5'-phosphate phosphohydrolase | H2O + 5'-xanthylate(2-) <=> xanthosine + phosphate | intracellular | 3.1.3.5 | surE | -
Xanthosine:orthophosphate ribosyltransferase | 9H-xanthine + alpha-D-ribose 1-phosphate(2-) <=> xanthosine + phosphate | intracellular | 2.4.2.-, 2.4.2.1 | - | -
ATP:D-ribose-5-phosphate diphosphotransferase | H(+) + AMP + 5-phosphoribosyl diphosphate <=> ATP + D-ribose 5-phosphate | intracellular | 2.7.6.1 | GQS_RS08565 or MetaCyc_GHEX_1741_MONOMER | -
D-Ribose 1,5-phosphomutase | alpha-D-ribose 1-phosphate(2-) <=> D-ribose 5-phosphate | intracellular | 5.4.2.2, 5.4.2.7 | glmM or MetaCyc_GHEX_1273_MONOMER | -
ADP-ribose ribophosphohydrolase | H2O + ADP-D-ribose <=> 2 H(+) + AMP + D-ribose 5-phosphate | intracellular | 3.6.1.-, 3.6.1.13, 3.6.1.21, 3.6.1.53 | MetaCyc_GHEX_1926_MONOMER | -
1-(5-Phosphoribosyl)-5-amino-4-carboxyimidazole:L-aspartate ligase (ADP-forming) | H(+) + (2S)-2-[5-amino-1-(5-O-phosphonato-beta-D-ribosyl)imidazole-4-carboxamido]succinate + ADP + phosphate <=> ATP + L-aspartate(1-) + 5-amino-1-(5-phosphonato-D-ribosyl)imidazole-4-carboxylate | intracellular | 6.3.2.6 | GQS_RS01955 or purC or MetaCyc_GHEX_402_MONOMER or MetaCyc_GHEX_1184_MONOMER | -
5-carboxyamino-1-(5-phospho-D-ribosyl)imidazole carboxymutase | 5-amino-1-(5-phosphonato-D-ribosyl)imidazole-4-carboxylate <=> 5-carboxylatoamino-1-(5-O-phosphonato-D-ribosyl)imidazole(3-) | intracellular | 5.4.99.18 | purE or MetaCyc_GHEX_1180_MONOMER | -
ATP:ADP phosphatransferase | ATP + ADP <=> ATP + ADP | intracellular | 2.4.2.12, 2.7.4.6, 3.6.4.10 | ndk or pyk | -
ATP:AMP phosphotransferase | AMP + ATP <=> 2 ADP | intracellular | 2.7.4.3 | GQS_RS00945 or GQS_RS04395 or GQS_RS04780 or MetaCyc_GHEX_195_MONOMER or MetaCyc_GHEX_973_MONOMER | -
ATP:IDP phosphotransferase | H(+) + ATP + IDP <=> ITP(3-) + ADP | intracellular | 2.7.4.6 | ndk | -
ATP:dIDP phosphotransferase | dIDP + ATP <=> dITP + ADP | intracellular | 2.7.4.6 | ndk | -
ATP phosphohydrolase | H2O + ATP <=> H(+) + ADP + phosphate | intracellular | 3.6.3.6 | GQS_RS00340 or GQS_RS06500 or GQS_RS06505 or GQS_RS06510 or GQS_RS06515 or GQS_RS06520 or GQS_RS06525 or GQS_RS06530 or GQS_RS06535 or GQS_RS06540 or MetaCyc_GHEX_13_MONOMER or MetaCyc_GHEX_23_MONOMER or MetaCyc_GHEX_161_MONOMER or MetaCyc_GHEX_185_MONOMER or MetaCyc_GHEX_282_MONOMER or MetaCyc_GHEX_342_MONOMER or MetaCyc_GHEX_396_MONOMER or MetaCyc_GHEX_531_MONOMER or MetaCyc_GHEX_648_MONOMER or MetaCyc_GHEX_1136_MONOMER or MetaCyc_GHEX_1296_MONOMER or MetaCyc_GHEX_1306_MONOMER or MetaCyc_GHEX_1307_MONOMER or MetaCyc_GHEX_1319_MONOMER or MetaCyc_GHEX_1343_MONOMER or MetaCyc_GHEX_1369_MONOMER or MetaCyc_GHEX_1396_MONOMER or MetaCyc_GHEX_1438_MONOMER or MetaCyc_GHEX_1510_MONOMER or MetaCyc_GHEX_1643_MONOMER or MetaCyc_GHEX_1875_MONOMER or MetaCyc_GHEX_1886_MONOMER or MetaCyc_GHEX_1910_MONOMER or MetaCyc_GHEX_1964_MONOMER or MetaCyc_GHEX_2063_MONOMER or MetaCyc_GHEX_2064_MONOMER or MetaCyc_GHEX_2090_MONOMER or MetaCyc_GHEX_2169_MONOMER or MetaCyc_GHEX_2082_MONOMER or MetaCyc_GHEX_2152_MONOMER or MetaCyc_GHEX_271_MONOMER or MetaCyc_GHEX_1200_MONOMER or MetaCyc_GHEX_654_MONOMER or MetaCyc_GHEX_1197_MONOMER | -
ATP:adenosine 5'-phosphotransferase | H(+) + AMP + ADP <=> adenosine + ATP | intracellular | 2.7.1.20, 2.7.1.74 | surE | -
Adenosine 5'-monophosphate phosphohydrolase | adenosine + phosphate <=> AMP + H2O | intracellular | 3.1.3.1, 3.1.3.2, 3.1.3.31, 3.1.3.5, 3.1.3.6, 3.6.1.11, 3.6.1.5, 3.6.1.9 | surE | -
Adenosine:phosphate alpha-D-ribosyltransferase | adenosine + phosphate <=> adenine + alpha-D-ribose 1-phosphate(2-) | intracellular | 2.4.2.1, 2.4.2.28 | MetaCyc_GHEX_932_MONOMER | -
P1,P3-bis(5'-adenosyl)-triphosphate adenylohydrolase | H2O + P(1),P(3)-bis(5'-adenosyl) triphosphate(4-) <=> 2 H(+) + AMP + ADP | intracellular | 3.6.1.29 | MetaCyc_GHEX_603_MONOMER | -

Genes: pyk, ndk, ppsA, MetaCyc_GHEX_194_MONOMER, GQS_RS08565, MetaCyc_GHEX_1741_MONOMER, glmM, MetaCyc_GHEX_1273_MONOMER, GQS_RS06130, purF, MetaCyc_GHEX_1185_MONOMER, purD, MetaCyc_GHEX_1179_MONOMER, purT, purM, MetaCyc_GHEX_1182_MONOMER, purB, MetaCyc_GHEX_73_MONOMER, GQS_RS01955, purC, MetaCyc_GHEX_402_MONOMER, MetaCyc_GHEX_1184_MONOMER, GQS_RS01945, MetaCyc_GHEX_400_MONOMER, cyaB, MetaCyc_GHEX_330_MONOMER, GQS_RS02870, GQS_RS03130, GQS_RS03280, GQS_RS03935, GQS_RS03940, GQS_RS03945, rpoA2, GQS_RS04685, GQS_RS04695, GQS_RS04720, GQS_RS05660, spt4, GQS_RS00770, GQS_RS11055, GQS_RS05285, priL, GQS_RS07195, GQS_RS07205, MetaCyc_GHEX_42_MONOMER, GQS_RS00945, GQS_RS04395, GQS_RS04780, MetaCyc_GHEX_195_MONOMER, MetaCyc_GHEX_973_MONOMER, GQS_RS00495, MetaCyc_GHEX_101_MONOMER, surE, GQS_RS04635, MetaCyc_GHEX_944_MONOMER, GQS_RS00970, guaB, MetaCyc_GHEX_1195_MONOMER, GQS_RS05750, guaA, MetaCyc_GHEX_246_MONOMER, MetaCyc_GHEX_1189_MONOMER, MetaCyc_GHEX_1828_MONOMER, MetaCyc_GHEX_1169_MONOMER, MetaCyc_GHEX_1172_MONOMER, sat, MetaCyc_GHEX_1381_MONOMER, cysC, MetaCyc_GHEX_1384_MONOMER, purL, purQ, purS, MetaCyc_GHEX_1174_MONOMER, MetaCyc_GHEX_1176_MONOMER, MetaCyc_GHEX_1177_MONOMER, GQS_RS07335, MetaCyc_GHEX_412_MONOMER, GQS_RS00340, GQS_RS06500, GQS_RS06505, GQS_RS06510, GQS_RS06515, GQS_RS06520, GQS_RS06525, GQS_RS06530, GQS_RS06535, GQS_RS06540, MetaCyc_GHEX_13_MONOMER, MetaCyc_GHEX_23_MONOMER, MetaCyc_GHEX_161_MONOMER, MetaCyc_GHEX_185_MONOMER, MetaCyc_GHEX_282_MONOMER, MetaCyc_GHEX_342_MONOMER, MetaCyc_GHEX_396_MONOMER, MetaCyc_GHEX_531_MONOMER, MetaCyc_GHEX_648_MONOMER, MetaCyc_GHEX_1136_MONOMER, MetaCyc_GHEX_1296_MONOMER, MetaCyc_GHEX_1306_MONOMER, MetaCyc_GHEX_1307_MONOMER, MetaCyc_GHEX_1319_MONOMER, MetaCyc_GHEX_1343_MONOMER, MetaCyc_GHEX_1369_MONOMER, MetaCyc_GHEX_1396_MONOMER, MetaCyc_GHEX_1438_MONOMER, MetaCyc_GHEX_1510_MONOMER, MetaCyc_GHEX_1643_MONOMER, MetaCyc_GHEX_1875_MONOMER, MetaCyc_GHEX_1886_MONOMER, MetaCyc_GHEX_1910_MONOMER, MetaCyc_GHEX_1964_MONOMER, MetaCyc_GHEX_2063_MONOMER, MetaCyc_GHEX_2064_MONOMER, MetaCyc_GHEX_2090_MONOMER, MetaCyc_GHEX_2169_MONOMER, MetaCyc_GHEX_2082_MONOMER, MetaCyc_GHEX_2152_MONOMER, MetaCyc_GHEX_271_MONOMER, MetaCyc_GHEX_1200_MONOMER, MetaCyc_GHEX_654_MONOMER, MetaCyc_GHEX_1197_MONOMER, GQS_RS01950, GQS_RS05770, GQS_RS05795, MetaCyc_GHEX_401_MONOMER, MetaCyc_GHEX_1173_MONOMER, arcC, MetaCyc_GHEX_1615_MONOMER, purE, MetaCyc_GHEX_1180_MONOMER, MetaCyc_GHEX_693_MONOMER, MetaCyc_GHEX_1421_MONOMER, MetaCyc_GHEX_1815_MONOMER, MetaCyc_GHEX_2062_MONOMER, MetaCyc_GHEX_225_MONOMER, MetaCyc_GHEX_1926_MONOMER, MetaCyc_GHEX_603_MONOMER, MetaCyc_GHEX_932_MONOMER